Histidine metabolism in Lactiplantibacillus pentosus
Subsystem of Lactobacillus pentosus strain RI-031 (Tjmoutinho/Lactobacillus), a genome-scale metabolic model of Lactiplantibacillus pentosus. It holds 14 reactions and 14 genes.
The model file names no subsystems; reactions are grouped by the subsystem or pathway that their identifiers have in BiGG, VMH, KEGG or MetaCyc, so a group may be only a fragment of its pathway.

1. 5-Amino-2-oxopentanoate:2-oxoglutarate aminotransferase (rxn02320_c), EC 2.6.1.9
   2-Oxoglutarate + L-histidinol-phosphate <=> L-Glutamate + imidazole acetol-phosphate  (cytosol)
   Genes: 1589_._20_._peg_._2433

2. N-Formimino-L-glutamate formiminohydrolase (rxn01639_c), EC 3.5.3.8
   L-Glutamate + Formamide => H2O + N-Formimino-L-glutamate  (cytosol)
   Genes: 1589_._20_._peg_._3434

3. 5-Formiminotetrahydrofolate:L-glutamate N-formiminotransferase (rxn01641_c), EC 2.1.2.5
   L-Glutamate + 5-Formiminotetrahydrofolate <=> Tetrahydrofolate + N-Formimino-L-glutamate  (cytosol)
   Genes: 1589_._20_._peg_._679

4. 1-(5-phospho-D-ribosyl)-ATP:diphosphate phospho-alpha-D-ribosyl-transferase (rxn00789_c), EC 2.4.2.17
   ATP + PRPP => PPi + H+ + Phosphoribosyl-ATP  (cytosol)
   Genes: 1589_._20_._peg_._2424

5. Phosphoribosyl-ATP pyrophosphohydrolase (rxn02834_c), EC 3.6.1.31
   H2O + Phosphoribosyl-ATP => PPi + 2 H+ + Phosphoribosyl-AMP  (cytosol)
   Genes: 1589_._20_._peg_._2431 and 1589_._20_._peg_._2432

6. 1-(5-phospho-D-ribosyl)-AMP 1,6-hydrolase (rxn02835_c), EC 3.5.4.19
   H2O + Phosphoribosyl-AMP <=> phosphoribosylformiminoaicar-phosphate  (cytosol)
   Genes: 1589_._20_._peg_._2431 and 1589_._20_._peg_._2432

7. N-(5'-Phospho-D-ribosylformimino)-5-amino-1- (5''-phospho-D-ribosyl)-4-imidazolecarboxamide ketol-isomerase (rxn03175_c), EC 5.3.1.16
   H+ + phosphoribosylformiminoaicar-phosphate <=> phosphoribulosylformimino-AICAR-phosphate  (cytosol)
   Genes: 1589_._20_._peg_._2429

8. Imidazole-glycerol-3-phosphate synthase (rxn03135_c), EC 2.4.2.-, 4.1.3.-, 4.3.2.10
   L-Glutamine + phosphoribulosylformimino-AICAR-phosphate => L-Glutamate + 2 H+ + D-erythro-imidazol-glycerol-phosphate + AICAR  (cytosol)
   Genes: 1589_._20_._peg_._2430

9. D-erythro-1-(Imidazol-4-yl)glycerol 3-phosphate hydro-lyase (rxn02473_c), EC 4.2.1.19
   D-erythro-imidazol-glycerol-phosphate => H2O + imidazole acetol-phosphate  (cytosol)
   Genes: 1589_._20_._peg_._2427 or 1589_._20_._peg_._366

10. L-Histidinol-phosphate phosphohydrolase (rxn02160_c), EC 3.1.3.15
   H2O + L-histidinol-phosphate => Phosphate + L-Histidinol  (cytosol)
   Genes: 1589_._20_._peg_._2423

11. L-Histidinol:NAD+ oxidoreductase (rxn02159_c), EC 1.1.1.23
   NAD + L-Histidinol <=> NADH + H+ + L-Histidinal  (cytosol)
   Genes: 1589_._20_._peg_._2426 or 1589_._20_._peg_._2426

12. L-Histidinal:NAD+ oxidoreductase (rxn00863_c), EC 1.1.1.23
   H2O + NAD + L-Histidinal => NADH + 2 H+ + L-Histidine  (cytosol)
   Genes: 1589_._20_._peg_._2426 or 1589_._20_._peg_._2426

13. beta-Alanyl-N(pai)-methyl-L-histidine hydrolase (rxn02353_c), EC 3.4.13.20, 3.4.13.5
   H2O + Anserine <=> beta-Alanine + 1-Methylhistidine  (cytosol)
   Genes: 1589_._20_._peg_._2477

14. N-Formyl-L-aspartate amidohydrolase (rxn00376_c), EC 3.5.1.15, 3.5.1.8
   H2O + N-Formyl-L-aspartate <=> L-Aspartate + Formate  (cytosol)
   Genes: 1589_._20_._peg_._3341

Genes: 1589_._20_._peg_._2433, 1589_._20_._peg_._2424, 1589_._20_._peg_._2423, 1589_._20_._peg_._2426, 1589_._20_._peg_._2431, 1589_._20_._peg_._2432, 1589_._20_._peg_._2477, 1589_._20_._peg_._2429, 1589_._20_._peg_._3341, 1589_._20_._peg_._2430, 1589_._20_._peg_._3434, 1589_._20_._peg_._2427, 1589_._20_._peg_._366, 1589_._20_._peg_._679